CA (cumbof/muODE): D-galactosamine and N-acetyl-D-galactosamine degradation
Organism: an organism or community that the file does not name
5 reactions and 4 genes.

1. N-Acetyl-D-glucosamine-6-phosphate amidohydrolase (rxn01484_c0), EC 3.5.1.25
   H2O + N-Acetyl-D-glucosamine 6-phosphate => Acetate + D-Glucosamine phosphate  (cytosol)
   Genes: AAVN02000015_1_30

2. N-Acetyl-D-galactosamine 6-phosphate amidohydrolase (rxn03504_c0), EC 3.5.1.25
   H2O + N-Acetyl-D-galactosamine 6-phosphate <=> Acetate + D-Galactosamine 6-phosphate  (cytosol)
   Genes: AAVN02000015_1_30

3. rxn11877 (rxn11877_c0), EC 5.3.1.-
   H2O + D-Galactosamine 6-phosphate => H+ + NH3 + D-Tagatose 6-phosphate  (cytosol)
   Genes: AAVN02000015_1_29

4. ATP:D-tagatose-6-phosphate 1-phosphotransferase (rxn02314_c0), EC 2.7.1.11
   ATP + D-Tagatose 6-phosphate => H+ + ADP + D-Tagatose 1,6-biphosphate  (cytosol)
   Genes: AAVN02000003_1_69

5. D-tagatose 1,6-bisphosphate D-glyceraldehyde-3-phosphate-lyase (glycerone-phosphate-forming) (rxn00787_c0), EC 4.1.2.40
   D-Tagatose 1,6-biphosphate <=> Glycerone-phosphate + Glyceraldehyde3-phosphate  (cytosol)
   Genes: AAVN02000003_1_32

Genes: AAVN02000003_1_32, AAVN02000015_1_30, AAVN02000003_1_69, AAVN02000015_1_29